One subsystem of AGORA2 Streptococcus pneumoniae 7879 04, a genome-scale metabolic model of Streptococcus pneumoniae 7879 04, version 2.01: 6 reactions and 5 genes.

reaction | equation | compartment | EC | gene rule | PMID
glutamate racemase | D-Glutamate ⇌ L-glutamate | cytosol | 5.1.1.3 | 760870.3.1787.peg | -
L-Alanine Transaminase | 2-Oxoglutarate + L-alanine ⇌ L-glutamate + Pyruvate | cytosol | 2.6.1.2 | 760870.3.1936.peg | -
Glutamine Synthetase | ATP + L-glutamate + Ammonium → ADP + L-glutamine + H+ + phosphate | cytosol | 6.3.1.2 | 760870.3.486_18.peg | -
L-Glutamate:NADP+ oxidoreductase (transaminating) | 2 L-glutamate + NADP+ ⇌ 2-Oxoglutarate + L-glutamine + H+ + NADPH | cytosol | 1.4.1.13 | CN42_RS10310 and unknown gene | -
glutamate dehydrogenase (NADP) | L-glutamate + H2O + NADP+ ⇌ 2-Oxoglutarate + H+ + NADPH + Ammonium | cytosol | 1.4.1.4 | 760870.3.892_8.peg | -
1-pyrroline-5-carboxylate dehydrogenase | 1-Pyrroline-5-carboxylate + 2 H2O + NAD+ → L-glutamate + H+ + NADH | cytosol | 1.5.1.12 | - | -

Subsystem: Glutamate metabolism